Pathway: Metabolic pathways - Streptococcus ratti (part 5 of 5)
KEGG pathway srat01100
Organism: Streptococcus ratti (Prokaryotes > Bacteria > Bacilli > Streptococcus)
Projected from a reference pathway through KEGG orthologs, so not all of it need apply to this organism.

Further reactions:
- sn-Glycerol 3-phosphate <=> Glycerone phosphate. sn-Glycerol 3-phosphate + NAD+ <=> Glycerone phosphate + NADH + H+ (R00842, EC 1.1.1.94). Catalysed by glycerol-3-phosphate dehydrogenase (NAD(P)+): FY406_01560.
- sn-Glycerol 3-phosphate <=> Glycerone phosphate. sn-Glycerol 3-phosphate + NADP+ <=> Glycerone phosphate + NADPH + H+ (R00844, EC 1.1.1.94). Catalysed by glycerol-3-phosphate dehydrogenase (NAD(P)+): FY406_01560.
- sn-Glycerol 3-phosphate <=> Glycerol. ATP + Glycerol <=> ADP + sn-Glycerol 3-phosphate (R00847, EC 2.7.1.30). Catalysed by glycerol kinase: glpK (FY406_04490).
- sn-Glycerol 3-phosphate <=> 1-Acyl-sn-glycerol 3-phosphate. Acyl phosphate + sn-Glycerol 3-phosphate <=> 1-Acyl-sn-glycerol 3-phosphate + Orthophosphate (R12241, EC 2.3.1.275). Catalysed by acyl phosphate:glycerol-3-phosphate acyltransferase: plsY (FY406_09515).
- 1,2-Diacyl-sn-glycerol <=> Phosphatidate. ATP + 1,2-Diacyl-sn-glycerol <=> ADP + Phosphatidate (R02240, EC 2.7.1.107). Catalysed by diacylglycerol kinase (ATP): FY406_00180.
- Diglucosyldiacylglycerol <=> Glycerophosphoglycoglycerolipid. Phosphatidylglycerol + Diglucosyldiacylglycerol <=> 1,2-Diacyl-sn-glycerol + Glycerophosphoglycoglycerolipid (R05081, EC 2.7.8.20). Catalysed by lipoteichoic acid synthase: FY406_07495.
- 1,2-Diacyl-sn-glycerol <=> 1,2-Diacyl-3-alpha-D-glucosyl-sn-glycerol. UDP-glucose + 1,2-Diacyl-sn-glycerol <=> UDP + 1,2-Diacyl-3-alpha-D-glucosyl-sn-glycerol (R10850, EC 2.4.1.337). Catalysed by 1,2-diacylglycerol 3-alpha-glucosyltransferase: FY406_06590.
- 1,2-Diacyl-3-alpha-D-glucosyl-sn-glycerol <=> alpha-Kojibiosyldiacylglycerol. UDP-glucose + 1,2-Diacyl-3-alpha-D-glucosyl-sn-glycerol <=> UDP + alpha-Kojibiosyldiacylglycerol (R05164, EC 2.4.1.208). Catalysed by 1,2-diacylglycerol-3-alpha-glucose alpha-1,2-glucosyltransferase: FY406_06585.
- alpha-Kojibiosyldiacylglycerol <=> Glycerophosphoglycoglycerolipid. Phosphatidylglycerol + alpha-Kojibiosyldiacylglycerol <=> 1,2-Diacyl-sn-glycerol + Glycerophosphoglycoglycerolipid (R10849, EC 2.7.8.20). Catalysed by lipoteichoic acid synthase: FY406_07495.
- N-Acetyl-D-glucosamine 6-phosphate <=> D-Glucosamine 6-phosphate. N-Acetyl-D-glucosamine 6-phosphate + H2O <=> D-Glucosamine 6-phosphate + Acetate (R02059, EC 3.5.1.25). Catalysed by N-acetylglucosamine-6-phosphate deacetylase: nagA (FY406_05475).
- Lactosylceramide <=> Globotriaosylceramide. H2O + Globotriaosylceramide <=> D-Galactose + Lactosylceramide (R05961, EC 3.2.1.22). Catalysed by alpha-galactosidase: FY406_01260.
- Ethanolamine <=> Acetaldehyde. Ethanolamine <=> Acetaldehyde + Ammonia (R00749, EC 4.3.1.7). Catalysed by ethanolamine ammonia-lyase large subunit: FY406_07975; ethanolamine ammonia-lyase small subunit: eutC (FY406_07980); ethanolamine utilization protein EutA: eutA (FY406_07970).
- CDP-diacylglycerol <=> Phosphatidylglycerophosphate. CDP-diacylglycerol + sn-Glycerol 3-phosphate <=> CMP + Phosphatidylglycerophosphate (R01801, EC 2.7.8.5). Catalysed by CDP-diacylglycerol---glycerol-3-phosphate 3-phosphatidyltransferase: pgsA (FY406_02715).
- Phosphatidylglycerophosphate <=> Phosphatidylglycerol. Phosphatidylglycerophosphate + H2O <=> Phosphatidylglycerol + Orthophosphate (R02029, EC 3.1.3.27). Catalysed by phosphatidylglycerophosphatase: FY406_04805.
- Cardiolipin <=> Phosphatidylglycerol. 2 Phosphatidylglycerol <=> Cardiolipin + Glycerol (R07390, EC 2.7.8.-). Catalysed by cardiolipin synthase A/B: cls (FY406_08875).
- D-Glucose 6-phosphate <=> D-Glucose. ATP + D-Glucose <=> ADP + D-Glucose 6-phosphate (R00299, EC 2.7.1.2). Catalysed by glucokinase: FY406_05285.
- D-Glucose 6-phosphate <=> D-Fructose 6-phosphate (R00771, EC 5.3.1.9). Catalysed by glucose-6-phosphate isomerase: FY406_01630.
- Cys-Gly <=> Glycine + L-Cysteine. Cys-Gly + H2O <=> L-Cysteine + Glycine (R00899, EC 3.4.11.2). Catalysed by aminopeptidase N: FY406_09180.
- R-S-Cysteinylglycine <=> S-Substituted L-cysteine. R-S-Cysteinylglycine + H2O <=> S-Substituted L-cysteine + Glycine (R04951, EC 3.4.11.2). Catalysed by aminopeptidase N: FY406_09180.
- Glutathione disulfide <=> Glutathione. 2 Glutathione + NADP+ <=> Glutathione disulfide + NADPH + H+ (R00115, EC 1.8.1.7). Catalysed by glutathione reductase (NADPH): FY406_02490, FY406_06815, gorA (FY406_07840).
- 4-Hydroxy-2-oxoglutarate <=> Glyoxylate. 4-Hydroxy-2-oxoglutarate <=> Pyruvate + Glyoxylate (R00470, EC 4.1.3.42). Catalysed by 2-dehydro-3-deoxyphosphogluconate aldolase / (4S)-4-hydroxy-2-oxoglutarate aldolase: FY406_04045.
- L-Asparagine <=> L-Aspartate. L-Asparagine + H2O <=> L-Aspartate + Ammonia (R00485, EC 3.5.1.1). Catalysed by L-asparaginase: FY406_04740.
- ITP <=> IMP. ITP + H2O <=> IMP + Diphosphate (R00720, EC 3.6.1.66). Catalysed by XTP/dITP diphosphohydrolase: FY406_05940.
- Ethanol <=> Acetaldehyde. Ethanol + NAD+ <=> Acetaldehyde + NADH + H+ (R00754, EC 1.1.1.1). Catalysed by acetaldehyde dehydrogenase / alcohol dehydrogenase: adhE.
- D-Sorbitol <=> D-Fructose. D-Sorbitol + NAD+ <=> D-Fructose + NADH + H+ (R00875, EC 1.1.1.14). Catalysed by L-iditol 2-dehydrogenase: FY406_01865.
- ADP-ribose <=> D-Ribose 5-phosphate. ADP-ribose + H2O <=> AMP + D-Ribose 5-phosphate (R01054, EC 3.6.1.13, 3.6.1.-). Catalysed by ADP-ribose diphosphatase: FY406_06340.
- Butanal <=> Butanoyl-CoA. Butanal + CoA + NAD+ <=> Butanoyl-CoA + NADH + H+ (R01172, EC 1.2.1.10). Catalysed by acetaldehyde dehydrogenase (acetylating): FY406_07995; acetaldehyde dehydrogenase / alcohol dehydrogenase: adhE.
- O-Acetyl-L-homoserine <=> L-Homocysteine. O-Acetyl-L-homoserine + Hydrogen sulfide <=> L-Homocysteine + Acetate (R01287, EC 2.5.1.49). Catalysed by O-acetylhomoserine (thiol)-lyase: FY406_09330.
- L-Asparagine <=> 2-Oxosuccinamate. L-Asparagine + 2-Oxo acid <=> 2-Oxosuccinamate + L-Amino acid (R01346, EC 2.6.1.14). Catalysed by asparagine---oxo-acid transaminase: FY406_07090.
- 2-Oxosuccinamate <=> Oxaloacetate. 2-Oxosuccinamate + H2O <=> Oxaloacetate + Ammonia (R00348, EC 3.5.1.3). Catalysed by omega-amidase: FY406_04395.
- D-Xylose <=> D-Xylulose (R01432, EC 5.3.1.5). Catalysed by xylose isomerase: FY406_01160.
- Cob(I)alamin <=> Cobamide coenzyme. ATP + Cob(I)alamin <=> Triphosphate + Cobamide coenzyme (R01492, EC 2.5.1.17). Catalysed by cob(I)alamin adenosyltransferase: FY406_07945.
- (R)-S-Lactoylglutathione <=> (R)-Lactate. (R)-S-Lactoylglutathione + H2O <=> Glutathione + (R)-Lactate (R01736, EC 3.1.2.6). Catalysed by hydroxyacylglutathione hydrolase: FY406_07025.
- O-Acetyl-L-homoserine <=> L-Homoserine. Acetyl-CoA + L-Homoserine <=> CoA + O-Acetyl-L-homoserine (R01776, EC 2.3.1.31). Catalysed by homoserine O-succinyltransferase/O-acetyltransferase: FY406_10110.
- O-Acetyl-L-homoserine <=> L-Homocysteine. O-Acetyl-L-homoserine + Thiosulfate + Thioredoxin + H+ <=> L-Homocysteine + Sulfite + Thioredoxin disulfide + Acetate (R02026). Catalysed by cystathionine gamma-synthase: FY406_06135; O-acetylhomoserine (thiol)-lyase: FY406_09330.
- D-Mannitol 1-phosphate <=> D-Fructose 6-phosphate. D-Mannitol 1-phosphate + NAD+ <=> D-Fructose 6-phosphate + NADH + H+ (R00758, EC 1.1.1.17). Catalysed by mannitol-1-phosphate 5-dehydrogenase: FY406_09375.
- Nicotinamide-beta-riboside <=> Nicotinamide. Nicotinamide-beta-riboside + Orthophosphate <=> Nicotinamide + alpha-D-Ribose 1-phosphate (R02294, EC 2.4.2.1). Catalysed by purine-nucleoside phosphorylase: FY406_09650; purine-nucleoside phosphorylase: deoD.
- Nicotinamide D-ribonucleotide <=> NAD+. ATP + Nicotinamide D-ribonucleotide <=> Diphosphate + NAD+ (R00137, EC 2.7.7.18). Catalysed by nicotinate-nucleotide adenylyltransferase: FY406_04820.
- Deoxycytidine <=> Deoxyuridine. Deoxycytidine + H2O <=> Deoxyuridine + Ammonia (R02485, EC 3.5.4.5). Catalysed by cytidine deaminase: FY406_09135.
- Deoxyuridine <=> dUMP. ATP + Deoxyuridine <=> ADP + dUMP (R02099, EC 2.7.1.21). Catalysed by thymidine kinase: FY406_08970.
- Deoxyuridine <=> Uracil. Deoxyuridine + Orthophosphate <=> Uracil + 2-Deoxy-D-ribose 1-phosphate (R02484, EC 2.4.2.2, 2.4.2.1). Catalysed by pyrimidine-nucleoside phosphorylase: FY406_09145; purine-nucleoside phosphorylase: FY406_09650; purine-nucleoside phosphorylase: deoD.
- (R)-S-Lactoylglutathione <=> Methylglyoxal. (R)-S-Lactoylglutathione <=> Glutathione + Methylglyoxal (R02530, EC 4.4.1.5). Catalysed by lactoylglutathione lyase: FY406_06280, gloA (FY406_06500), FY406_09050.
- Mannitol <=> D-Mannitol 1-phosphate. Protein N(pi)-phospho-L-histidine + Mannitol <=> Protein histidine + D-Mannitol 1-phosphate (R02704, EC 2.7.1.197). Catalysed by mannitol PTS system EIIA component: FY406_09380; mannitol PTS system EIICBA or EIICB component: FY406_09390.
- beta-D-Fructose 6-phosphate <=> alpha-D-Glucose 6-phosphate. alpha-D-Glucose 6-phosphate <=> beta-D-Fructose 6-phosphate (R02740, EC 5.3.1.9). Catalysed by glucose-6-phosphate isomerase: FY406_01630.
- 2-Deoxy-D-ribose 1-phosphate <=> 2-Deoxy-D-ribose 5-phosphate (R02749, EC 5.4.2.7). Catalysed by phosphopentomutase: FY406_09660.
- 2-Deoxy-D-ribose 5-phosphate <=> D-Glyceraldehyde 3-phosphate. 2-Deoxy-D-ribose 5-phosphate <=> D-Glyceraldehyde 3-phosphate + Acetaldehyde (R01066, EC 4.1.2.4). Catalysed by deoxyribose-phosphate aldolase: deoC (FY406_09140).
- 3-Oxoacyl-[acyl-carrier protein] <=> (3R)-3-Hydroxyacyl-[acyl-carrier protein]. (3R)-3-Hydroxyacyl-[acyl-carrier protein] + NADP+ <=> 3-Oxoacyl-[acyl-carrier protein] + NADPH + H+ (R02767, EC 1.1.1.100). Catalysed by 3-oxoacyl-[acyl-carrier protein] reductase: fabG.
- (3R)-3-Hydroxyacyl-[acyl-carrier protein] <=> trans-2,3-Dehydroacyl-[acyl-carrier protein]. (3R)-3-Hydroxyacyl-[acyl-carrier protein] <=> trans-2,3-Dehydroacyl-[acyl-carrier protein] + H2O (R10208, EC 4.2.1.59). Catalysed by 3-hydroxyacyl-[acyl-carrier-protein] dehydratase: fabZ.
- UDP-N-acetylmuramoyl-L-alanine <=> UDP-N-acetylmuramoyl-L-alanyl-D-glutamate. ATP + UDP-N-acetylmuramoyl-L-alanine + D-Glutamate <=> ADP + Orthophosphate + UDP-N-acetylmuramoyl-L-alanyl-D-glutamate (R02783, EC 6.3.2.9). Catalysed by UDP-N-acetylmuramoylalanine--D-glutamate ligase: FY406_00990.
- UDP-N-acetylmuramoyl-L-alanyl-D-glutamate <=> UDP-N-acetylmuramoyl-L-alanyl-gamma-D-glutamyl-L-lysine. ATP + UDP-N-acetylmuramoyl-L-alanyl-D-glutamate + L-Lysine <=> ADP + Orthophosphate + UDP-N-acetylmuramoyl-L-alanyl-gamma-D-glutamyl-L-lysine (R02786, EC 6.3.2.7). Catalysed by UDP-N-acetylmuramoyl-L-alanyl-D-glutamate-L-lysine ligase: FY406_06125.
- UDP-N-acetylmuramoyl-L-alanyl-gamma-D-glutamyl-L-lysine <=> UDPMurNAc(oyl-L-Ala-D-gamma-Glu-L-Lys-D-Ala-D-Ala). ATP + UDP-N-acetylmuramoyl-L-alanyl-gamma-D-glutamyl-L-lysine + D-Alanyl-D-alanine <=> ADP + Orthophosphate + UDPMurNAc(oyl-L-Ala-D-gamma-Glu-L-Lys-D-Ala-D-Ala) (R04573, EC 6.3.2.10). Catalysed by UDP-N-acetylmuramoyl-tripeptide--D-alanyl-D-alanine ligase: FY406_00750.
- UDPMurNAc(oyl-L-Ala-D-gamma-Glu-L-Lys-D-Ala-D-Ala) <=> MurAc(oyl-L-Ala-D-gamma-Glu-L-Lys-D-Ala-D-Ala)-diphospho-undecaprenol. UDPMurNAc(oyl-L-Ala-D-gamma-Glu-L-Lys-D-Ala-D-Ala) + di-trans,poly-cis-Undecaprenyl phosphate <=> UMP + MurAc(oyl-L-Ala-D-gamma-Glu-L-Lys-D-Ala-D-Ala)-diphospho-undecaprenol (R05629, EC 2.7.8.13). Catalysed by phospho-N-acetylmuramoyl-pentapeptide-transferase: FY406_05525.
- MurAc(oyl-L-Ala-D-gamma-Glu-L-Lys-D-Ala-D-Ala)-diphospho-undecaprenol <=> Undecaprenyl-diphospho-N-acetylmuramoyl-(N-acetylglucosamine)-L-alanyl-gamma-D-glutamyl-L-lysyl-D-alanyl-D-alanine. MurAc(oyl-L-Ala-D-gamma-Glu-L-Lys-D-Ala-D-Ala)-diphospho-undecaprenol + UDP-N-acetyl-alpha-D-glucosamine <=> Undecaprenyl-diphospho-N-acetylmuramoyl-(N-acetylglucosamine)-L-alanyl-gamma-D-glutamyl-L-lysyl-D-alanyl-D-alanine + UDP (R05662, EC 2.4.1.227). Catalysed by UDP-N-acetylglucosamine--N-acetylmuramyl-(pentapeptide) pyrophosphoryl-undecaprenol N-acetylglucosamine transferase: FY406_00985.
- Undecaprenyl-diphospho-N-acetylmuramoyl-(N-acetylglucosamine)-L-alanyl-gamma-D-glutamyl-L-lysyl-D-alanyl-D-alanine <=> Undecaprenyl-diphospho-N-acetylmuramoyl-(N-acetylglucosamine)-L-alanyl-D-isoglutaminyl-L-lysyl-D-alanyl-D-alanine. ATP + Undecaprenyl-diphospho-N-acetylmuramoyl-(N-acetylglucosamine)-L-alanyl-gamma-D-glutamyl-L-lysyl-D-alanyl-D-alanine + Ammonia <=> ADP + Orthophosphate + Undecaprenyl-diphospho-N-acetylmuramoyl-(N-acetylglucosamine)-L-alanyl-D-isoglutaminyl-L-lysyl-D-alanyl-D-alanine (R05030, EC 6.3.5.13). Catalysed by lipid II isoglutaminyl synthase (glutamine-hydrolysing): FY406_09945; lipid II isoglutaminyl synthase (glutamine-hydrolysing): FY406_09940.
- Undecaprenyl-diphospho-N-acetylmuramoyl-(N-acetylglucosamine)-L-alanyl-gamma-D-glutamyl-L-lysyl-D-alanyl-D-alanine <=> Undecaprenyl-diphospho-N-acetylmuramoyl-(N-acetylglucosamine)-L-alanyl-gamma-D-glutamyl-L-lysyl-(L-alanyl)-D-alanyl-D-alanine. L-Alanyl-tRNA + Undecaprenyl-diphospho-N-acetylmuramoyl-(N-acetylglucosamine)-L-alanyl-gamma-D-glutamyl-L-lysyl-D-alanyl-D-alanine <=> tRNA(Ala) + Undecaprenyl-diphospho-N-acetylmuramoyl-(N-acetylglucosamine)-L-alanyl-gamma-D-glutamyl-L-lysyl-(L-alanyl)-D-alanyl-D-alanine (R08779, EC 2.3.2.10). Catalysed by serine/alanine adding enzyme: FY406_06920.
- Undecaprenyl-diphospho-N-acetylmuramoyl-(N-acetylglucosamine)-L-alanyl-gamma-D-glutamyl-L-lysyl-(L-alanyl)-D-alanyl-D-alanine <=> Undecaprenyl-diphospho-N-acetylmuramoyl-(N-acetylglucosamine)-L-alanyl-gamma-D-glutamyl-L-lysyl-(L-alanyl-L-alanyl)-D-alanyl-D-alanine. L-Alanyl-tRNA + Undecaprenyl-diphospho-N-acetylmuramoyl-(N-acetylglucosamine)-L-alanyl-gamma-D-glutamyl-L-lysyl-(L-alanyl)-D-alanyl-D-alanine <=> tRNA(Ala) + Undecaprenyl-diphospho-N-acetylmuramoyl-(N-acetylglucosamine)-L-alanyl-gamma-D-glutamyl-L-lysyl-(L-alanyl-L-alanyl)-D-alanyl-D-alanine (R08780, EC 2.3.2.-). Catalysed by alanine adding enzyme: FY406_06915.
- XTP <=> Xanthosine 5'-phosphate. XTP + H2O <=> Xanthosine 5'-phosphate + Diphosphate (R02720, EC 3.6.1.66). Catalysed by XTP/dITP diphosphohydrolase: FY406_05940.
- Pantetheine <=> Pantetheine 4'-phosphate. ATP + Pantetheine <=> ADP + Pantetheine 4'-phosphate (R02971, EC 2.7.1.33). Catalysed by type I pantothenate kinase: FY406_09155.
- UDP-N-acetylmuramoyl-L-alanine <=> UDP-N-acetylmuramate. ATP + UDP-N-acetylmuramate + L-Alanine <=> ADP + Orthophosphate + UDP-N-acetylmuramoyl-L-alanine (R03193, EC 6.3.2.8). Catalysed by UDP-N-acetylmuramate--alanine ligase: FY406_05880.
- O-Acetyl-L-homoserine <=> L-Cystathionine. O-Acetyl-L-homoserine + L-Cysteine <=> L-Cystathionine + Acetate (R03217, EC 2.5.1.48). Catalysed by cystathionine gamma-synthase: FY406_06135.
- 2-Carboxy-2,5-dihydro-5-oxofuran-2-acetate <=> 2-Oxo-2,3-dihydrofuran-5-acetate. 2-Carboxy-2,5-dihydro-5-oxofuran-2-acetate <=> 2-Oxo-2,3-dihydrofuran-5-acetate + CO2 (R03470, EC 4.1.1.44). Catalysed by 4-carboxymuconolactone decarboxylase: FY406_08505.
- 2',3'-Cyclic AMP <=> 3'-AMP. 2',3'-Cyclic AMP + H2O <=> 3'-AMP (R03537, EC 3.1.4.16). Catalysed by 2',3'-cyclic-nucleotide 2'-phosphodiesterase / 3'-nucleotidase: FY406_00010.
- 3'-AMP <=> Adenosine. 3'-AMP + H2O <=> Adenosine + Orthophosphate (R01562, EC 3.1.3.6). Catalysed by 2',3'-cyclic-nucleotide 2'-phosphodiesterase / 3'-nucleotidase: FY406_00010.
- 2',3'-Cyclic UMP <=> 3'-UMP. 2',3'-Cyclic UMP + H2O <=> 3'-UMP (R03538, EC 3.1.4.16). Catalysed by 2',3'-cyclic-nucleotide 2'-phosphodiesterase / 3'-nucleotidase: FY406_00010.
- 3'-UMP <=> Uridine. 3'-UMP + H2O <=> Uridine + Orthophosphate (R01877, EC 3.1.3.6). Catalysed by 2',3'-cyclic-nucleotide 2'-phosphodiesterase / 3'-nucleotidase: FY406_00010.
- Carbamate <=> Carbamoyl phosphate. ATP + Carbamate <=> ADP + Carbamoyl phosphate (R01395, EC 2.7.2.2, 6.3.5.5). Catalysed by carbamate kinase: arcC; carbamoyl-phosphate synthase large subunit: carB; carbamoyl-phosphate synthase small subunit: carA.
- D-Allose 6-phosphate <=> D-Allulose 6-phosphate (R09030, EC 5.3.1.6). Catalysed by ribose 5-phosphate isomerase B: rpiB.
- D-Allulose 6-phosphate <=> D-Fructose 6-phosphate (R09031, EC 5.1.3.-). Catalysed by D-allulose-6-phosphate 3-epimerase: FY406_01715.
- L-Selenocysteine <=> L-Alanine + Hydrogen selenide. L-Selenocysteine + Reduced acceptor <=> Hydrogen selenide + L-Alanine + Acceptor (R03599, EC 4.4.1.16). Catalysed by cysteine desulfurase / selenocysteine lyase: FY406_03975.
- Phylloquinone <=> Phylloquinol. Phylloquinone + NADH + H+ <=> Phylloquinol + NAD+ (R03816, EC 1.6.5.2). Catalysed by NAD(P)H dehydrogenase (quinone): FY406_09895; NAD(P)H dehydrogenase (quinone): FY406_06685, FY406_07670.
- Glutaminyl-tRNA <=> L-Glutamyl-tRNA(Gln). Glutaminyl-tRNA + L-Glutamate + Orthophosphate + ADP <=> L-Glutamyl-tRNA(Gln) + L-Glutamine + ATP + H2O (R03905, EC 6.3.5.7). Catalysed by aspartyl-tRNA(Asn)/glutamyl-tRNA(Gln) amidotransferase subunit A: gatA (FY406_04785); aspartyl-tRNA(Asn)/glutamyl-tRNA(Gln) amidotransferase subunit B: gatB (FY406_04790); aspartyl-tRNA(Asn)/glutamyl-tRNA(Gln) amidotransferase subunit C: gatC (FY406_04780).
- L-Glutamyl-tRNA(Gln) <=> L-Glutamate. ATP + L-Glutamate + tRNA(Gln) <=> AMP + Diphosphate + L-Glutamyl-tRNA(Gln) (R03651, EC 6.1.1.24). Catalysed by nondiscriminating glutamyl-tRNA synthetase: FY406_01530.
- 2',3'-Cyclic CMP <=> 3'-CMP. 2',3'-Cyclic CMP + H2O <=> 3'-CMP (R03929, EC 3.1.4.16). Catalysed by 2',3'-cyclic-nucleotide 2'-phosphodiesterase / 3'-nucleotidase: FY406_00010.
- 3'-CMP <=> Cytidine. 3'-CMP + H2O <=> Cytidine + Orthophosphate (R02370, EC 3.1.3.6). Catalysed by 2',3'-cyclic-nucleotide 2'-phosphodiesterase / 3'-nucleotidase: FY406_00010.
- alpha-D-Galactosyl-(1->4)-beta-D-galactosyl-(1->4)-beta-D-glucosyl-(1<->1)-ceramide <=> Lactosylceramide. alpha-D-Galactosyl-(1->4)-beta-D-galactosyl-(1->4)-beta-D-glucosyl-(1<->1)-ceramide + H2O <=> D-Galactose + Lactosylceramide (R03618, EC 3.2.1.22). Catalysed by alpha-galactosidase: FY406_01260.
- L-Selenocysteine <=> L-Selenocystathionine. O-Phosphorylhomoserine + L-Selenocysteine <=> L-Selenocystathionine + Orthophosphate (R04944, EC 2.5.1.48). Catalysed by cystathionine gamma-synthase: FY406_06135.
- L-Selenocystathionine <=> Selenohomocysteine. L-Selenocystathionine + H2O <=> Selenohomocysteine + Ammonia + Pyruvate (R04941, EC 4.4.1.13). Catalysed by cysteine-S-conjugate beta-lyase: FY406_06140.
- Selenohomocysteine <=> L-Selenomethionine. Selenohomocysteine + 5-Methyltetrahydropteroyltri-L-glutamate <=> L-Selenomethionine + Tetrahydropteroyltri-L-glutamate (R09365, EC 2.1.1.13, 2.1.1.14). Catalysed by 5-methyltetrahydropteroyltriglutamate--homocysteine methyltransferase: metE; methionine synthase / methylenetetrahydrofolate reductase (NADH): FY406_08145.
- L-Selenomethionine <=> Selenomethionyl-tRNA(Met). ATP + L-Selenomethionine + tRNA(Met) <=> AMP + Diphosphate + Selenomethionyl-tRNA(Met) (R04773, EC 6.1.1.10). Catalysed by methionyl-tRNA synthetase: metG (FY406_06300).
- L-Selenocysteine <=> L-Selenocystathionine. O-Succinyl-L-homoserine + L-Selenocysteine <=> L-Selenocystathionine + Succinate (R04946, EC 2.5.1.48). Catalysed by cystathionine gamma-synthase: FY406_06135.
- 2',3'-Cyclic GMP <=> Guanosine 3'-phosphate. 2',3'-Cyclic GMP + H2O <=> Guanosine 3'-phosphate (R05135, EC 3.1.4.16). Catalysed by 2',3'-cyclic-nucleotide 2'-phosphodiesterase / 3'-nucleotidase: FY406_00010.
- Guanosine 3'-phosphate <=> Guanosine. Guanosine 3'-phosphate + H2O <=> Guanosine + Orthophosphate (R02148, EC 3.1.3.6). Catalysed by 2',3'-cyclic-nucleotide 2'-phosphodiesterase / 3'-nucleotidase: FY406_00010.
- trans-3-Chloroallyl aldehyde <=> trans-3-Chloro-2-propene-1-ol. trans-3-Chloro-2-propene-1-ol + NAD+ <=> trans-3-Chloroallyl aldehyde + NADH + H+ (R05233, EC 1.1.1.1). Catalysed by acetaldehyde dehydrogenase / alcohol dehydrogenase: adhE.
- cis-3-Chloroallyl aldehyde <=> cis-3-Chloro-2-propene-1-ol. cis-3-Chloro-2-propene-1-ol + NAD+ <=> cis-3-Chloroallyl aldehyde + NADH + H+ (R05234, EC 1.1.1.1). Catalysed by acetaldehyde dehydrogenase / alcohol dehydrogenase: adhE.
- D-Galactarate <=> 5-Dehydro-4-deoxy-D-glucarate. D-Galactarate <=> 5-Dehydro-4-deoxy-D-glucarate + H2O (R05608, EC 4.2.1.42). Catalysed by L-talarate/galactarate dehydratase: FY406_02030.
- D-Sorbitol <=> Sorbitol 6-phosphate. Protein N(pi)-phospho-L-histidine + D-Sorbitol <=> Protein histidine + Sorbitol 6-phosphate (R05820, EC 2.7.1.198). Catalysed by glucitol/sorbitol PTS system EIIA component: FY406_01600; glucitol/sorbitol PTS system EIIB component: FY406_01605; glucitol/sorbitol PTS system EIIC component: srlA (FY406_01610).
- Sorbitol 6-phosphate <=> D-Fructose 6-phosphate. Sorbitol 6-phosphate + NAD+ <=> D-Fructose 6-phosphate + NADH + H+ (R07133, EC 1.1.1.140). Catalysed by sorbitol-6-phosphate 2-dehydrogenase: FY406_01625.
- (R)-Lipoate <=> Lipoyl-AMP. ATP + (R)-Lipoate <=> Diphosphate + Lipoyl-AMP (R07770, EC 6.3.1.20). Catalysed by lipoate---protein ligase: FY406_03495.
- N-Acetyl-D-galactosamine <=> N-Acetyl-D-galactosamine 6-phosphate. N-Acetyl-D-galactosamine + Protein N(pi)-phospho-L-histidine <=> N-Acetyl-D-galactosamine 6-phosphate + Protein histidine (R08366, EC 2.7.1.-). Catalysed by N-acetylgalactosamine PTS system EIIA component: FY406_04240.
- D-Galactosamine <=> D-Galactosamine 6-phosphate. D-Galactosamine + Protein N(pi)-phospho-L-histidine <=> D-Galactosamine 6-phosphate + Protein histidine (R08367, EC 2.7.1.-). Catalysed by N-acetylgalactosamine PTS system EIIA component: FY406_04240.
- Maltose 6'-phosphate <=> Maltose. Maltose 6'-phosphate + H2O <=> Maltose + Orthophosphate (R10486, EC 3.1.3.90). Catalysed by maltose 6'-phosphate phosphatase: FY406_02130.
- L-Allothreonine <=> L-2-Amino-3-oxobutanoic acid. L-Allothreonine + NADP+ <=> L-2-Amino-3-oxobutanoic acid + NADPH + H+ (R10851, EC 1.1.1.381). Catalysed by 3-hydroxy acid dehydrogenase / malonic semialdehyde reductase: FY406_08715.
- (S)-2-Aminobutanoate <=> 2-Oxobutanoate. (S)-2-Aminobutanoate + 2-Oxoglutarate <=> 2-Oxobutanoate + L-Glutamate (R10991, EC 2.6.1.42). Catalysed by branched-chain amino acid aminotransferase: FY406_09495.
- (R)-Lipoate <=> Enzyme N6-(lipoyl)lysine. ATP + (R)-Lipoate + [Lipoyl-carrier protein]-L-lysine <=> Protein N6-(lipoyl)lysine + AMP + Diphosphate (R11143, EC 6.3.1.20). Catalysed by lipoate---protein ligase: FY406_03495.
- Dextran <=> Isomaltose (R11309, EC 3.2.1.11). Catalysed by dextranase: FY406_02110.
- Acyl-[acyl-carrier protein] <=> Acyl phosphate. Acyl-[acyl-carrier protein] + Orthophosphate <=> Acyl phosphate + Acyl-carrier protein (R12240, EC 2.3.1.274). Catalysed by phosphate acyltransferase: plsX (FY406_03025).
- (R)-Lipoate <=> Lipoylprotein. ATP + (R)-Lipoate + Glycine cleavage system H <=> Lipoylprotein + AMP + Diphosphate (R12433, EC 6.3.1.20). Catalysed by lipoate---protein ligase: FY406_03495.
- Dihydrolipoate <=> Dihydrolipoyl-AMP. ATP + Dihydrolipoate <=> Dihydrolipoyl-AMP + Diphosphate (R12434). Catalysed by lipoate---protein ligase: FY406_03495.
- Acyl-[acyl-carrier protein] + Malonyl-[acyl-carrier protein] <=> 3-Oxoacyl-[acyl-carrier protein] + CO2 + Acyl-carrier protein (R02768, EC 2.3.1.179). Catalysed by 3-oxoacyl-[acyl-carrier-protein] synthase II: fabF.

Other genes on the map:
- FY406_00770: penicillin-binding protein 2 [K00687]
- FY406_01475: hypothetical protein [K02107]
- atpB (FY406_00140): F0F1 ATP synthase subunit A [K02108]
- atpF (FY406_00135): F0F1 ATP synthase subunit B [K02109]
- FY406_00145: F0F1 ATP synthase subunit C [K02110]
- FY406_00125: F0F1 ATP synthase subunit alpha [K02111; EC 7.1.2.2, 7.2.2.1]
- atpD (FY406_00115): F0F1 ATP synthase subunit beta [K02112; EC 7.1.2.2, 7.2.2.1]
- FY406_00130: F0F1 ATP synthase subunit delta [K02113]
- FY406_00110: F0F1 ATP synthase subunit epsilon [K02114]
- FY406_00120: F0F1 ATP synthase subunit gamma [K02115]
- FY406_01445: V-type ATP synthase subunit A [K02117; EC 7.1.2.2, 7.2.2.1]
- FY406_01440: V-type ATP synthase subunit B [K02118]
- FY406_01455: V-type ATP synthase subunit C [K02119]
- FY406_01435: V-type ATP synthase subunit D [K02120]
- FY406_01460: hypothetical protein [K02121]
- FY406_01450: V-type ATP synthase subunit F [K02122]
- FY406_01470: V-type ATP synthase subunit I [K02123]
- FY406_01465: V-type ATP synthase subunit K [K02124]
- nagB (FY406_00630): glucosamine-6-phosphate deaminase [K02564; EC 3.5.99.6]
- FY406_04105: penicillin-binding protein [K03693]
- FY406_05585: PBP1A family penicillin-binding protein [K05366; EC 2.4.99.28, 3.4.16.4]
- FY406_04015: D-alanyl-D-alanine carboxypeptidase [K07258; EC 3.4.16.4]
- FY406_00720: YSIRK-type signal peptide-containing protein [K07260; EC 3.4.17.14]
- FY406_03725: D-alanyl-D-alanine carboxypeptidase family protein [K07260; EC 3.4.17.14]
- FY406_04285: penicillin-binding protein [K12555; EC 2.4.99.28, 3.4.16.4]
- FY406_05520: penicillin-binding protein [K12556]

Modules complete in this genome:
- Valine/isoleucine biosynthesis, pyruvate => valine / 2-oxobutanoate => isoleucine (M00019)
- Serine biosynthesis, glycerate-3P => serine (M00020)
- Cysteine biosynthesis, serine => cysteine (M00021)
- Tryptophan biosynthesis, chorismate => tryptophan (M00023)
- Riboflavin biosynthesis, plants and bacteria, GTP => riboflavin/FMN/FAD (M00125)
- C10-C20 isoprenoid biosynthesis, bacteria (M00364)
- Histidine biosynthesis, PRPP => histidine (M00026)
- Ornithine biosynthesis, glutamate => ornithine (M00028)
- De novo purine biosynthesis, PRPP + glutamine => IMP (M00048)
- C1-unit interconversion, prokaryotes (M00140)
- Citrate cycle, first carbon oxidation, oxaloacetate => 2-oxoglutarate (M00010)
- Glycolysis, core module involving three-carbon compounds (M00002)
- Gluconeogenesis, oxaloacetate => fructose-6P (M00003)
- PRPP biosynthesis, ribose-5P => PRPP (M00005)
- Glycolysis (Embden-Meyerhof pathway), glucose => pyruvate (M00001)
- Proline biosynthesis, glutamate => proline (M00015)
- Methionine biosynthesis, aspartate => homoserine => methionine (M00017)
- Threonine biosynthesis, aspartate => homoserine => threonine (M00018)
- Coenzyme A biosynthesis, pantothenate => CoA (M00120)
- UDP-Glc biosynthesis, Glc => UDP-Glc (M00549)
- Ascorbate degradation, ascorbate => D-xylulose-5P (M00550)
- UDP-Gal biosynthesis, Gal => UDP-Gal (M00554)
- Isoleucine biosynthesis, threonine => 2-oxobutanoate => isoleucine (M00570)
- F-type ATPase, prokaryotes and chloroplasts (M00157)
- V/A-type ATPase, prokaryotes (M00159)
- Phosphate acetyltransferase-acetate kinase pathway, acetyl-CoA => acetate (M00579)
- Leucine biosynthesis, 2-oxoisovalerate => 2-oxoisocaproate (M00432)
- Fatty acid biosynthesis, initiation (M00082)
- Fatty acid biosynthesis, elongation (M00083)
- Pyruvate oxidation, pyruvate => acetyl-CoA (M00307)
- Arginine biosynthesis, ornithine => arginine (M00844)
- Glycogen degradation, glycogen => glucose-6P (M00855)
- dTDP-L-Rha biosynthesis, Glc-1P => dTDP-L-Rha (M00793)
- Glycogen biosynthesis, glucose-1P => glycogen/starch (M00854)
- UDP-GlcNAc biosynthesis, prokaryotes, Fru-6P => UDP-GlcNAc (M00909)
- UDP-MurNAc biosynthesis, Fru-6P => UDP-MurNAc (M00995)
- PreQ1 biosynthesis, GTP => 7-Aminomethyl-7-deazaguanine (M00988)
- UDP-Galf biosynthesis, UDP-Glc => UDP-Galf (M01004)

Related pathways:
- Glycolysis / Gluconeogenesis; Citrate cycle (TCA cycle); Pentose phosphate pathway; Pentose and glucuronate interconversions; Fructose and mannose metabolism; Galactose metabolism; Ascorbate and aldarate metabolism; Fatty acid biosynthesis; Ubiquinone and other terpenoid-quinone biosynthesis; Oxidative phosphorylation; Arginine biosynthesis; Purine metabolism; Pyrimidine metabolism; Alanine, aspartate and glutamate metabolism; Glycine, serine and threonine metabolism; Monobactam biosynthesis; Cysteine and methionine metabolism; Valine, leucine and isoleucine degradation; Valine, leucine and isoleucine biosynthesis; Lysine biosynthesis; Lysine degradation; Arginine and proline metabolism; Carbapenem biosynthesis; Histidine metabolism; Tyrosine metabolism; Phenylalanine metabolism; Benzoate degradation; Tryptophan metabolism; Phenylalanine, tyrosine and tryptophan biosynthesis; Novobiocin biosynthesis; Taurine and hypotaurine metabolism; Selenocompound metabolism; Cyanoamino acid metabolism; D-Amino acid metabolism; Glutathione metabolism; Starch and sucrose metabolism; Amino sugar and nucleotide sugar metabolism; Streptomycin biosynthesis; Polyketide sugar unit biosynthesis; Acarbose and validamycin biosynthesis; O-Antigen nucleotide sugar biosynthesis; O-Antigen repeat unit biosynthesis; Exopolysaccharide biosynthesis; Peptidoglycan biosynthesis; Teichoic acid biosynthesis; Glycerolipid metabolism; Inositol phosphate metabolism; Glycerophospholipid metabolism; Sphingolipid metabolism; Pyruvate metabolism; Chloroalkane and chloroalkene degradation; Naphthalene degradation; Aminobenzoate degradation; Glyoxylate and dicarboxylate metabolism; Propanoate metabolism; Styrene degradation; Butanoate metabolism; C5-Branched dibasic acid metabolism; One carbon pool by folate; Methane metabolism; Carbon fixation by Calvin cycle; Other carbon fixation pathways; Thiamine metabolism; Riboflavin metabolism; Vitamin B6 metabolism; Nicotinate and nicotinamide metabolism; Pantothenate and CoA biosynthesis; Biotin metabolism; Lipoic acid metabolism; Folate biosynthesis; Porphyrin metabolism; Terpenoid backbone biosynthesis; Nitrogen metabolism; Sulfur metabolism
